SRR9275330.asm1 (Gibbons-Lab/2021_microbiome_course_data): Fatty acid synthesis
Organism: an organism or community that the file does not name
4 reactions and 1 gene.
The model file names no subsystems; reactions are grouped by the subsystem or pathway that their identifiers have in BiGG, VMH, KEGG or MetaCyc, so a group may be only a fragment of its pathway.

reaction | equation | compartment | EC | gene rule | PMID
FASC141ACP: Fatty acid biosynthesis (n-C14:1) | Dodecanoyl-ACP (n-C12:0ACP) + 2 H+ + Malonyl-[acyl-carrier protein] + Nicotinamide adenine dinucleotide phosphate - reduced -> Acyl carrier protein + CO2 + H2O + Nicotinamide adenine dinucleotide phosphate + Cis-tetradec-7-enoyl-[acyl-carrier protein] (n-C14:1) | cytosol | - | - | -
KAS13: B-ketoacyl synthetase (octadecanoate) | Acetyl-CoA + 23 H+ + 8 Malonyl CoA + 16 Nicotinamide adenine dinucleotide phosphate - reduced -> 8 CO2 + 9 Coenzyme A + 7 H2O + 16 Nicotinamide adenine dinucleotide phosphate + Octadecanoate (n-C18:0) | cytosol | 2.3.1.41 | k141_24_41 | -
KAS17: B-ketoacyl synthetase (n-C18:1) | Acetyl-CoA + 22 H+ + 8 Malonyl CoA + 15 Nicotinamide adenine dinucleotide phosphate - reduced -> 8 CO2 + 9 Coenzyme A + 7 H2O + 15 Nicotinamide adenine dinucleotide phosphate + Octadecenoate (n-C18:1) | cytosol | - | k141_24_41 | -
KAS7: B-ketoacyl synthetase (n-C16:1) | Acetyl-CoA + 19 H+ + 7 Malonyl CoA + 13 Nicotinamide adenine dinucleotide phosphate - reduced -> 7 CO2 + 8 Coenzyme A + 6 H2O + Hexadecenoate (n-C16:1) + 13 Nicotinamide adenine dinucleotide phosphate | cytosol | - | k141_24_41 | -